# Biosynthesis of cofactors - Thermatribacter velox
KEGG pathway tvx01240
Organism: Thermatribacter velox (Prokaryotes > Bacteria > Atribacterota > Thermatribacter)
Derived from the reference map by orthology, which does not show that the pathway is active here.
Only part of this genome's gene assignments is listed here.
Class: Pathway map

[Lipoic acid biosynthesis, plants and bacteria, octanoyl-ACP => dihydrolipoyl-E2/H (module M00881, complete in this genome)]
1. Octanoyl-[acp] => [Lipoyl-carrier protein E2]-N6-octanoyl-L-lysine. Octanoyl-[acp] + Lipoyl-carrier protein E2 <=> [Lipoyl-carrier protein E2]-N6-octanoyl-L-lysine + Acyl-carrier protein (R12427, EC 2.3.1.181). Catalysed by lipoyl(octanoyl) transferase: lipB (QBE54_10050).
2. [Lipoyl-carrier protein E2]-N6-octanoyl-L-lysine => Enzyme N6-(dihydrolipoyl)lysine. [Lipoyl-carrier protein E2]-N6-octanoyl-L-lysine + [Fe-S] cluster scaffold protein carrying a [4Fe-4S]2+ cluster + 2 S-Adenosyl-L-methionine + 2 Reduced [2Fe-2S] ferredoxin + 8 H+ <=> Enzyme N6-(dihydrolipoyl)lysine + [Fe-S] cluster scaffold protein + 2 Hydrogen sulfide + 4 Fe2+ + 2 L-Methionine + 2 5'-Deoxyadenosine + 2 Oxidized [2Fe-2S] ferredoxin (R12423, EC 2.8.1.8). Catalysed by lipoyl synthase: lipA (QBE54_10045).
3. From the substrate of step 1: Octanoyl-[acp] => [Glycine cleavage system H]-N6-octanoyl-L-lysine. Octanoyl-[acp] + Glycine cleavage system H <=> [Glycine cleavage system H]-N6-octanoyl-L-lysine + Acyl-carrier protein (R12428, EC 2.3.1.181). Catalysed by lipoyl(octanoyl) transferase: lipB; lipoyl(octanoyl) transferase: QBE54_04935.
4. [Glycine cleavage system H]-N6-octanoyl-L-lysine => Dihydrolipoylprotein. [Glycine cleavage system H]-N6-octanoyl-L-lysine + [Fe-S] cluster scaffold protein carrying a [4Fe-4S]2+ cluster + 2 S-Adenosyl-L-methionine + 2 Reduced [2Fe-2S] ferredoxin + 8 H+ <=> Dihydrolipoylprotein + [Fe-S] cluster scaffold protein + 2 Hydrogen sulfide + 4 Fe2+ + 2 L-Methionine + 2 5'-Deoxyadenosine + 2 Oxidized [2Fe-2S] ferredoxin (R12424, EC 2.8.1.8). Catalysed by lipoyl synthase: lipA.

[Pimeloyl-ACP biosynthesis, BioC-BioH pathway, malonyl-ACP => pimeloyl-ACP (module M00572, partly present)]
1. Malonyl-[acyl-carrier protein] => Malonyl-[acp] methyl ester. Reaction R09543.
2. Malonyl-[acp] methyl ester => 3-Ketoglutaryl-[acp] methyl ester. Malonyl-[acp] methyl ester + Malonyl-[acyl-carrier protein] <=> 3-Ketoglutaryl-[acp] methyl ester + CO2 + Acyl-carrier protein (R10115, EC 2.3.1.179). Catalysed by 3-oxoacyl-[acyl-carrier-protein] synthase II: fabF (QBE54_07455).
3. 3-Ketoglutaryl-[acp] methyl ester => 3-Hydroxyglutaryl-[acp] methyl ester. 3-Ketoglutaryl-[acp] methyl ester + NADPH + H+ <=> 3-Hydroxyglutaryl-[acp] methyl ester + NADP+ (R10116, EC 1.1.1.100). Catalysed by 3-oxoacyl-[acyl-carrier protein] reductase: QBE54_07975.
4. 3-Hydroxyglutaryl-[acp] methyl ester => Enoylglutaryl-[acp] methyl ester. 3-Hydroxyglutaryl-[acp] methyl ester <=> Enoylglutaryl-[acp] methyl ester + H2O (R10117, EC 4.2.1.59). Catalysed by 3-hydroxyacyl-[acyl-carrier-protein] dehydratase: fabZ (QBE54_07465).
5. Enoylglutaryl-[acp] methyl ester => Glutaryl-[acp] methyl ester. Reaction R10118.
6. Glutaryl-[acp] methyl ester => 3-Ketopimeloyl-[acp] methyl ester. Glutaryl-[acp] methyl ester + Malonyl-[acyl-carrier protein] <=> 3-Ketopimeloyl-[acp] methyl ester + CO2 + Acyl-carrier protein (R10119, EC 2.3.1.179). Catalysed by 3-oxoacyl-[acyl-carrier-protein] synthase II: fabF.
7. 3-Ketopimeloyl-[acp] methyl ester => 3-Hydroxypimeloyl-[acp] methyl ester. 3-Ketopimeloyl-[acp] methyl ester + NADPH + H+ <=> 3-Hydroxypimeloyl-[acp] methyl ester + NADP+ (R10120, EC 1.1.1.100). Catalysed by 3-oxoacyl-[acyl-carrier protein] reductase: QBE54_07975.
8. 3-Hydroxypimeloyl-[acp] methyl ester => Enoylpimeloyl-[acp] methyl ester. 3-Hydroxypimeloyl-[acp] methyl ester <=> Enoylpimeloyl-[acp] methyl ester + H2O (R10121, EC 4.2.1.59). Catalysed by 3-hydroxyacyl-[acyl-carrier-protein] dehydratase: fabZ.
9. Enoylpimeloyl-[acp] methyl ester => Pimeloyl-[acyl-carrier protein] methyl ester. Reaction R10122.
10. Pimeloyl-[acyl-carrier protein] methyl ester => Pimeloyl-[acyl-carrier protein]. Reaction R09725.

[Pyrimidine ribonucleotide biosynthesis, UMP => UDP/UTP,CDP/CTP (module M00052, partly present)]
1. UMP <=> UDP. ATP + UMP <=> ADP + UDP (R00158, EC 2.7.4.22). Catalysed by uridylate kinase: pyrH (QBE54_06825).
2. UDP <=> UTP. Reaction R00156.
3. UTP => CTP. ATP + UTP + Ammonia <=> ADP + Orthophosphate + CTP (R00571, EC 6.3.4.2). Catalysed by CTP synthase: QBE54_04505. Alternatively: ATP + UTP + L-Glutamine + H2O <=> ADP + Orthophosphate + CTP + L-Glutamate (R00573, EC 6.3.4.2). Catalysed by CTP synthase: QBE54_04505.
4. CTP <=> CDP. Reaction R00570.

[C1-unit interconversion, prokaryotes (module M00140, partly present)]
1. Tetrahydrofolate => 5,10-Methylenetetrahydrofolate. 5,10-Methylenetetrahydrofolate + Glycine + H2O <=> Tetrahydrofolate + L-Serine (R00945, EC 2.1.2.1). Catalysed by glycine hydroxymethyltransferase: glyA (QBE54_02640).
2. 5,10-Methylenetetrahydrofolate <=> 5,10-Methenyltetrahydrofolate. 5,10-Methylenetetrahydrofolate + NADP+ <=> 5,10-Methenyltetrahydrofolate + NADPH (R01220, EC 1.5.1.5). Catalysed by methylenetetrahydrofolate dehydrogenase (NADP+) / methenyltetrahydrofolate cyclohydrolase: folD (QBE54_03935).
3. 5,10-Methenyltetrahydrofolate <=> 10-Formyltetrahydrofolate. 5,10-Methenyltetrahydrofolate + H2O <=> 10-Formyltetrahydrofolate + H+ (R01655, EC 3.5.4.9). Catalysed by methylenetetrahydrofolate dehydrogenase (NADP+) / methenyltetrahydrofolate cyclohydrolase: folD.
4. 10-Formyltetrahydrofolate => Tetrahydrofolate. Reaction R00943.

[NAD biosynthesis, aspartate => quinolinate => NAD (module M00115, partly present)]
1. L-Aspartate => Iminoaspartate. Reaction R00481 or R07410 or R07407.
2. Iminoaspartate => Quinolinate. Quinolinate + 2 H2O + Orthophosphate <=> Iminoaspartate + Glycerone phosphate (R04292, EC 2.5.1.72). Catalysed by quinolinate synthase: nadA (QBE54_00540).
3. Quinolinate => Nicotinate D-ribonucleotide. Nicotinate D-ribonucleotide + Diphosphate + CO2 <=> Quinolinate + 5-Phospho-alpha-D-ribose 1-diphosphate (R03348, EC 2.4.2.19). Catalysed by nicotinate-nucleotide pyrophosphorylase (carboxylating): nadC (QBE54_10805).
4. Nicotinate D-ribonucleotide => Deamino-NAD+. ATP + Nicotinate D-ribonucleotide <=> Diphosphate + Deamino-NAD+ (R03005, EC 2.7.7.18). Catalysed by nicotinate-nucleotide adenylyltransferase: nadD (QBE54_04130).
5. Deamino-NAD+ => NAD+. Reaction R00189 or R00257.

[Thiamine biosynthesis, archaea, AIR (+ NAD+) => TMP/TPP (module M00896, partly present)]
1. Glycine + NAD+ => ADP-5-ethyl-4-methylthiazole-2-carboxylate. Reaction R12026.
2. ADP-5-ethyl-4-methylthiazole-2-carboxylate => 2-(2-Carboxy-4-methylthiazol-5-yl)ethyl phosphate. Reaction R10711.
3. New starting compound: Aminoimidazole ribotide => 4-Amino-2-methyl-5-(phosphooxymethyl)pyrimidine. Reaction R03472.
4. 4-Amino-2-methyl-5-(phosphooxymethyl)pyrimidine => 4-Amino-5-hydroxymethyl-2-methylpyrimidine diphosphate. ATP + 4-Amino-2-methyl-5-(phosphooxymethyl)pyrimidine <=> ADP + 4-Amino-5-hydroxymethyl-2-methylpyrimidine diphosphate (R04509, EC 2.7.4.7). Catalysed by hydroxymethylpyrimidine/phosphomethylpyrimidine kinase: thiD (QBE54_07560).
5. 4-Amino-5-hydroxymethyl-2-methylpyrimidine diphosphate + 2-(2-Carboxy-4-methylthiazol-5-yl)ethyl phosphate => Thiamin monophosphate. 4-Amino-5-hydroxymethyl-2-methylpyrimidine diphosphate + 2-(2-Carboxy-4-methylthiazol-5-yl)ethyl phosphate <=> Thiamin monophosphate + Diphosphate + CO2 (R10712, EC 2.5.1.3). Catalysed by thiamine-phosphate pyrophosphorylase: thiE (QBE54_07570).
6. Thiamin monophosphate => Thiamin diphosphate. ATP + Thiamin monophosphate <=> ADP + Thiamin diphosphate (R00617, EC 2.7.4.16). Catalysed by thiamine-monophosphate kinase: thiL (QBE54_07565).

[Further reactions]
Cobalt-factor III => Cobalt-precorrin 4. S-Adenosyl-L-methionine + Cobalt-factor III + Reduced acceptor <=> S-Adenosyl-L-homocysteine + Cobalt-precorrin 4 + Acceptor (R11580, EC 2.1.1.272). Catalysed by cobalt-precorrin 5A hydrolase / cobalt-factor III methyltransferase / precorrin-3B C17-methyltransferase: QBE54_09090.
Cobalt-precorrin 4 => Cobalt-precorrin 5A. Cobalt-precorrin 4 + S-Adenosyl-L-methionine <=> Cobalt-precorrin 5A + S-Adenosyl-L-homocysteine (R05810, EC 2.1.1.271). Catalysed by precorrin-4/cobalt-precorrin-4 C11-methyltransferase: cobM (QBE54_09095).
Cobalt-precorrin 5A => Cobalt-precorrin 5B. Cobalt-precorrin 5A + H2O <=> Cobalt-precorrin 5B + Acetaldehyde (R07772, EC 3.7.1.12). Catalysed by cobalt-precorrin 5A hydrolase / cobalt-factor III methyltransferase / precorrin-3B C17-methyltransferase: QBE54_09090.
Cobalt-precorrin 5B => Cobalt-precorrin 6. Cobalt-precorrin 5B + S-Adenosyl-L-methionine <=> Cobalt-precorrin 6 + S-Adenosyl-L-homocysteine (R07773, EC 2.1.1.195). Catalysed by cobalt-precorrin-5B (C1)-methyltransferase: cbiD (QBE54_09105).
Cobalt-dihydro-precorrin 6 => Cobalt-precorrin 7. Cobalt-dihydro-precorrin 6 + S-Adenosyl-L-methionine <=> Cobalt-precorrin 7 + S-Adenosyl-L-homocysteine + CO2 (R07774, EC 2.1.1.196). Catalysed by precorrin-6B C5,15-methyltransferase / cobalt-precorrin-6B C5,C15-methyltransferase: cbiT (QBE54_09100).
Cobalt-precorrin 7 => Cobalt-precorrin 8. Cobalt-precorrin 7 + S-Adenosyl-L-methionine <=> Cobalt-precorrin 8 + S-Adenosyl-L-homocysteine (R07775, EC 2.1.1.289). Catalysed by precorrin-6B C5,15-methyltransferase / cobalt-precorrin-6B C5,C15-methyltransferase: cbiT.
Precorrin 3B => Precorrin 4. S-Adenosyl-L-methionine + Precorrin 3B <=> S-Adenosyl-L-homocysteine + Precorrin 4 (R05180, EC 2.1.1.131). Catalysed by cobalt-precorrin 5A hydrolase / cobalt-factor III methyltransferase / precorrin-3B C17-methyltransferase: QBE54_09090.
Precorrin 4 => Precorrin 5. S-Adenosyl-L-methionine + Precorrin 4 <=> S-Adenosyl-L-homocysteine + Precorrin 5 (R05181, EC 2.1.1.133). Catalysed by precorrin-4/cobalt-precorrin-4 C11-methyltransferase: cobM.
Precorrin 6Y => Precorrin 8X. 2 S-Adenosyl-L-methionine + Precorrin 6Y <=> 2 S-Adenosyl-L-homocysteine + Precorrin 8X + CO2 (R05149, EC 2.1.1.132). Catalysed by precorrin-6B C5,15-methyltransferase / cobalt-precorrin-6B C5,C15-methyltransferase: cbiT.
L-Glutamate => L-Glutamyl-tRNA(Glu). tRNA(Glu) + L-Glutamate + ATP <=> L-Glutamyl-tRNA(Glu) + Diphosphate + AMP (R05578, EC 6.1.1.17, 6.1.1.24). Catalysed by glutamyl-tRNA synthetase: gltX (QBE54_01730); nondiscriminating glutamyl-tRNA synthetase: gltX (QBE54_03650).
Uroporphyrinogen III => Coproporphyrinogen III. Uroporphyrinogen III <=> Coproporphyrinogen III + 4 CO2 (R03197, EC 4.1.1.37). Catalysed by uroporphyrinogen decarboxylase: QBE54_07515.
L-Tyrosine => Iminoglycine. L-Tyrosine + S-Adenosyl-L-methionine + Reduced acceptor <=> Iminoglycine + 4-Cresol + 5'-Deoxyadenosine + L-Methionine + Acceptor (R10246, EC 4.1.99.19). Catalysed by 2-iminoacetate synthase: hydG (QBE54_04220).
Adenosyl cobyrinate hexaamide => Adenosyl cobinamide. ATP + Adenosyl cobyrinate hexaamide + (R)-1-Aminopropan-2-ol <=> ADP + Orthophosphate + Adenosyl cobinamide (R07302, EC 6.3.1.10). Catalysed by adenosylcobinamide-phosphate synthase: cbiB (QBE54_10530).
Adenosyl cobinamide => Adenosyl cobinamide phosphate. Adenosyl cobinamide + ATP <=> Adenosyl cobinamide phosphate + ADP (R05221, EC 2.7.1.156). Catalysed by adenosylcobinamide kinase / adenosylcobinamide-phosphate guanylyltransferase: cobU (QBE54_10550).
Adenosyl cobinamide => Adenosyl cobinamide phosphate. Adenosyl cobinamide + GTP <=> Adenosyl cobinamide phosphate + GDP (R06558, EC 2.7.1.156). Catalysed by adenosylcobinamide kinase / adenosylcobinamide-phosphate guanylyltransferase: cobU.
Adenosyl cobyrinate hexaamide => Adenosyl cobinamide phosphate. Adenosyl cobyrinate hexaamide + D-1-Aminopropan-2-ol O-phosphate + ATP <=> Adenosyl cobinamide phosphate + ADP + Orthophosphate (R06529, EC 6.3.1.10). Catalysed by adenosylcobinamide-phosphate synthase: cbiB.
Adenosyl cobinamide phosphate => Adenosine-GDP-cobinamide. Adenosyl cobinamide phosphate + GTP <=> Adenosine-GDP-cobinamide + Diphosphate (R05222, EC 2.7.7.62). Catalysed by adenosylcobinamide kinase / adenosylcobinamide-phosphate guanylyltransferase: cobU.
Adenosine-GDP-cobinamide + alpha-Ribazole => Cobamide coenzyme. Cobamide coenzyme + GMP <=> Adenosine-GDP-cobinamide + alpha-Ribazole (R05223, EC 2.7.8.26). Catalysed by adenosylcobinamide-GDP ribazoletransferase: cobS (QBE54_10545).
Dihydropteroate => Dihydrofolate. ATP + Dihydropteroate + L-Glutamate <=> ADP + Orthophosphate + Dihydrofolate (R02237, EC 6.3.2.12, 6.3.2.17). Catalysed by dihydrofolate synthase / folylpolyglutamate synthase: QBE54_02725.
D-Glucose 1-phosphate => UDP-glucose. UTP + D-Glucose 1-phosphate <=> Diphosphate + UDP-glucose (R00289, EC 2.7.7.9). Catalysed by UTP--glucose-1-phosphate uridylyltransferase: galU (QBE54_08900).
2-Oxo-3-hydroxy-4-phosphobutanoate <=> O-Phospho-4-hydroxy-L-threonine. O-Phospho-4-hydroxy-L-threonine + 2-Oxoglutarate <=> 2-Oxo-3-hydroxy-4-phosphobutanoate + L-Glutamate (R05085, EC 2.6.1.52). Catalysed by phosphoserine aminotransferase: serC (QBE54_04725).
Pantetheine 4'-phosphate => Dephospho-CoA. ATP + Pantetheine 4'-phosphate <=> Diphosphate + Dephospho-CoA (R03035, EC 2.7.7.3). Catalysed by pantetheine-phosphate adenylyltransferase: coaD (QBE54_06220).
Thiamin monophosphate => Thiamine. Thiamin monophosphate + H2O <=> Thiamine + Orthophosphate (R02135, EC 3.1.3.1). Catalysed by alkaline phosphatase: QBE54_01035.
L-Glutamine => Carbamoyl phosphate. 2 ATP + L-Glutamine + HCO3- + H2O <=> 2 ADP + Orthophosphate + L-Glutamate + Carbamoyl phosphate (R00575, EC 6.3.5.5). Catalysed by carbamoyl-phosphate synthase large subunit: carB (QBE54_05315); carbamoyl-phosphate synthase small subunit: carA (QBE54_05310).
Orotate + 5-Phospho-alpha-D-ribose 1-diphosphate => Orotidine 5'-phosphate. Orotidine 5'-phosphate + Diphosphate <=> Orotate + 5-Phospho-alpha-D-ribose 1-diphosphate (R01870, EC 2.4.2.10). Catalysed by orotate phosphoribosyltransferase: pyrE (QBE54_03535).
Orotidine 5'-phosphate => UMP. Orotidine 5'-phosphate <=> UMP + CO2 (R00965, EC 4.1.1.23). Catalysed by orotidine-5'-phosphate decarboxylase: pyrF (QBE54_03520).
L-Valine <=> 3-Methyl-2-oxobutanoic acid. L-Valine + 2-Oxoglutarate <=> 3-Methyl-2-oxobutanoic acid + L-Glutamate (R01214, EC 2.6.1.42). Catalysed by branched-chain amino acid aminotransferase: ilvE (QBE54_08615).
Dephospho-CoA => CoA. ATP + Dephospho-CoA <=> ADP + CoA (R00130, EC 2.7.1.24). Catalysed by dephospho-CoA kinase: coaE (QBE54_06545).
N6-(1,2-Dicarboxyethyl)-AMP => AMP. N6-(1,2-Dicarboxyethyl)-AMP <=> Fumarate + AMP (R01083, EC 4.3.2.2). Catalysed by adenylosuccinate lyase: purB (QBE54_05370).
D-Ribose 5-phosphate + D-Glyceraldehyde 3-phosphate + L-Glutamine => Pyridoxal phosphate. D-Ribose 5-phosphate + D-Glyceraldehyde 3-phosphate + L-Glutamine <=> Pyridoxal phosphate + L-Glutamate + 3 H2O + Orthophosphate (R10089, EC 4.3.3.6). Catalysed by pyridoxal 5'-phosphate synthase pdxS subunit: pdxS (QBE54_07245); pyridoxal 5'-phosphate synthase pdxT subunit: pdxT (QBE54_07250).
7,8-Dihydroneopterin 3'-triphosphate => 7,8-Dihydroneopterin. 7,8-Dihydroneopterin 3'-triphosphate + 3 H2O <=> 7,8-Dihydroneopterin + 3 Orthophosphate (R04620, EC 3.1.3.1). Catalysed by alkaline phosphatase: QBE54_01035.
4-Methyl-5-(2-phosphooxyethyl)thiazole + 4-Amino-5-hydroxymethyl-2-methylpyrimidine diphosphate => Thiamin monophosphate. 4-Amino-5-hydroxymethyl-2-methylpyrimidine diphosphate + 4-Methyl-5-(2-phosphooxyethyl)thiazole <=> Diphosphate + Thiamin monophosphate (R03223, EC 2.5.1.3). Catalysed by thiamine-phosphate pyrophosphorylase: thiE.
Tetrahydrofolate <=> THF-L-glutamate. ATP + Tetrahydrofolate + L-Glutamate <=> ADP + Orthophosphate + THF-L-glutamate (R00942, EC 6.3.2.17). Catalysed by dihydrofolate synthase / folylpolyglutamate synthase: QBE54_02725.
Thiamine => 5-(2-Hydroxyethyl)-4-methylthiazole + 4-Amino-5-hydroxymethyl-2-methylpyrimidine. Thiamine + H2O <=> 4-Amino-5-hydroxymethyl-2-methylpyrimidine + 5-(2-Hydroxyethyl)-4-methylthiazole + H+ (R02133, EC 3.5.99.2). Catalysed by thiaminase (transcriptional activator TenA): QBE54_04885.
4-Amino-5-hydroxymethyl-2-methylpyrimidine => 4-Amino-2-methyl-5-(phosphooxymethyl)pyrimidine. ATP + 4-Amino-5-hydroxymethyl-2-methylpyrimidine <=> ADP + 4-Amino-2-methyl-5-(phosphooxymethyl)pyrimidine (R03471, EC 2.7.1.49). Catalysed by hydroxymethylpyrimidine/phosphomethylpyrimidine kinase: thiD.
5-(2-Hydroxyethyl)-4-methylthiazole => 4-Methyl-5-(2-phosphooxyethyl)thiazole. ATP + 5-(2-Hydroxyethyl)-4-methylthiazole <=> ADP + 4-Methyl-5-(2-phosphooxyethyl)thiazole (R04448, EC 2.7.1.50). Catalysed by hydroxyethylthiazole kinase: thiM (QBE54_07575).
Enzyme N6-(dihydrolipoyl)lysine <=> Enzyme N6-(lipoyl)lysine. Enzyme N6-(dihydrolipoyl)lysine + NAD+ <=> Enzyme N6-(lipoyl)lysine + NADH + H+ (R07618, EC 1.8.1.4). Catalysed by dihydrolipoyl dehydrogenase: lpdA (QBE54_04920).
L-Methionine => S-Adenosyl-L-methionine. Orthophosphate + Diphosphate + S-Adenosyl-L-methionine <=> ATP + L-Methionine + H2O (R00177, EC 2.5.1.6). Catalysed by S-adenosylmethionine synthetase: metK (QBE54_04150).
L-Cysteine => [Enzyme]-S-sulfanylcysteine. [Enzyme]-cysteine + L-Cysteine <=> [Enzyme]-S-sulfanylcysteine + L-Alanine (R07460, EC 2.8.1.7). Catalysed by cysteine desulfurase: nifS (QBE54_03835).
THF-polyglutamate <=> THF-polyglutamate. ATP + THF-polyglutamate(n) + L-Glutamate <=> ADP + Orthophosphate + THF-polyglutamate(n+1) (R04241, EC 6.3.2.17). Catalysed by dihydrofolate synthase / folylpolyglutamate synthase: QBE54_02725.

[Modules complete in this genome]
Coenzyme A biosynthesis, pantothenate => CoA (M00120)
Lipoic acid biosynthesis, plants and bacteria, octanoyl-ACP => dihydrolipoyl-E2/H (M00881)
Pyridoxal phosphate biosynthesis, R5P + glyceraldehyde-3P + glutamine => pyridoxal-P (M00916)
